Reactions with no subsystem in Listeria monocytogenes serotype 1/2a (strain 10403S)
Subsystem of Path2Models BMID000000142411, a genome-scale metabolic model of Listeria monocytogenes serotype 1/2a (strain 10403S). It holds 20 reactions and 29 genes.

1. succinate:acceptor oxidoreductase, EC 1.3.99.1
   AH2 + fumarate(2-) <-> succinate(2-) + an oxidized electron acceptor  (intracellular)
   Genes: LMRG_00046

2. R02508, EC 2.5.1.48
   H(+) + succinate(2-) + cystathionine <-> L-cysteine zwitterion + O-succinyl-L-homoserinate(1-)  (intracellular)
   Genes: LMRG_01287

3. O3-acetyl-L-serine:thiosulfate 2-amino-2-carboxyethyltransferase (reducing, L-cysteine-forming), EC 2.5.1.47, 2.5.1.49, 4.2.99.8
   H(+) + thioredoxin + trioxidosulfanidosulfate(1-) + O-acetyl-L-serine zwitterion <-> thioredoxin disulfide + acetate + L-cysteine zwitterion + HSO(3)(-)  (intracellular)
   Genes: LMRG_02645 or LMRG_00277

4. citrate oxaloacetate-lyase (forming acetate from the pro-S carboxymethyl group of citrate), EC 4.1.3.6
   citrate <-> acetate + oxaloacetate  (intracellular)
   Genes: LMRG_01400

5. methanol:hydrogen-peroxide oxidoreductase, EC 1.11.1.21, 1.11.1.6, 1.11.1.7
   2 H2O + formaldehyde <-> methanol + hydrogen peroxide  (intracellular)
   Genes: LMRG_01912

6. Cystathionine L-homocysteine-lyase (deaminating), EC 4.4.1.8
   H2O + cystathionine <-> homocysteine zwitterion + NH4(+) + pyruvate  (intracellular)
   Genes: LMRG_01288 or LMRG_02715

7. 2-Acetolactate pyruvate-lyase (carboxylating), EC 2.2.1.6
   pyruvate + 2-Hydroxyethyl-ThPP <-> H(+) + 2-acetyllactate + Thiamine diphosphate  (intracellular)
   Genes: LMRG_01132 or LMRG_01133 or LMRG_01154

8. pyruvate:NAD+ 2-oxidoreductase (CoA-acetylating), EC 1.2.1.-, 1.2.1.51, 1.2.4.1, 1.8.1.4, 2.3.1.12
   CoA + pyruvate + NAD(+) <-> NADH(2-) + CO(2) + acetyl-CoA(4-)  (intracellular)
   Genes: LMRG_00514 or LMRG_00515 or LMRG_00516 or LMRG_00517 or LMRG_00821 or LMRG_00858 or LMRG_01064

9. Acetyl-CoA:carbon-dioxide ligase (ADP-forming), EC 6.4.1.2
   acetyl-CoA(4-) + Carboxybiotin-carboxyl-carrier protein <-> malonyl-CoA(5-) + Holo-[carboxylase]  (intracellular)
   Genes: LMRG_00806 or LMRG_00807 or LMRG_01394 or LMRG_01395

10. biotin-carboxyl-carrier-protein:carbon-dioxide ligase (ADP-forming), EC 6.3.4.14
   ATP + bicarbonate + Holo-[carboxylase] <-> Carboxybiotin-carboxyl-carrier protein + ADP + phosphate  (intracellular)
   Genes: LMRG_00807 or LMRG_00806 or LMRG_01394 or LMRG_01395

11. 3-methyl-2-oxobutanoate:[dihydrolipoyllysine-residue (2-methylpropanoyl)transferase] lipoyllysine 2-oxidoreductase (decarboxylating, acceptor-2-methylpropanoylating), EC 1.2.4.4
   H(+) + 3-methyl-2-oxobutanoate + Enzyme N6-(lipoyl)lysine <-> CO(2) + [Dihydrolipoyllysine-residue (2-methylpropanoyl)transferase] S-(2-methylpropanoyl)dihydrolipoyllysine  (intracellular)
   Genes: LMRG_00822 or LMRG_00823

12. (S)-3-Methyl-2-oxopentanoate:[dihydrolipoyllysine-residue (2-methylpropanoyl)transferase] lipoyllysine 2-oxidoreductase (decarboxylating, acceptor-2-methylpropanoylating), EC 1.2.4.4
   H(+) + (S)-3-methyl-2-oxovalerate + Enzyme N6-(lipoyl)lysine <-> CO(2) + [Dihydrolipoyllysine-residue (2-methylpropanoyl)transferase] S-(2-methylbutanoyl)dihydrolipoyllysine  (intracellular)
   Genes: LMRG_00822 or LMRG_00823

13. 4-methyl-2-oxopentanoate:[dihydrolipoyllysine-residue (2-methylpropanoyl)transferase] lipoyllysine 2-oxidoreductase (decarboxylating, acceptor-2-methylpropanoylating), EC 1.2.4.4
   H(+) + 4-methyl-2-oxopentanoate + Enzyme N6-(lipoyl)lysine <-> CO(2) + [Dihydrolipoyllysine-residue (2-methylpropanoyl)transferase] S-(3-methylbutanoyl)dihydrolipoyllysine  (intracellular)
   Genes: LMRG_00822 or LMRG_00823

14. 2-Oxoglutarate dehydrogenase complex, EC 1.2.1.52, 1.2.4.2, 1.8.1.4, 2.3.1.61
   CoA + 2-oxoglutarate + NAD(+) <-> NADH(2-) + CO(2) + succinyl-CoA(5-)  (intracellular)
   Genes: LMRG_00517 or LMRG_00821

15. 2-oxoglutarate:[dihydrolipoyllysine-residue succinyltransferase]-lipoyllysine 2-oxidoreductase (decarboxylating, acceptor-succinylating), EC 1.2.4.2
   2 H(+) + 2-oxoglutarate + Enzyme N6-(lipoyl)lysine <-> CO(2) + [Dihydrolipoyllysine-residue succinyltransferase] S-succinyldihydrolipoyllysine  (intracellular)
   Genes: LMRG_00517 or LMRG_00821

16. R09094
   H(+) + formate <-> CO(2) + H2  (intracellular)
   Genes: LMRG_02681

17. RXN-13158.c, EC 1.1.1.85
   NAD(+) + (2R,3S)-3-isopropylmalate(2-) <-> NADH(2-) + CO(2) + 4-methyl-2-oxopentanoate  (intracellular)
   Genes: LMRG_01136

18. citrate hydroxymutase, EC 4.2.1.3
   isocitrate(3-) <-> citrate  (intracellular)
   Genes: LMRG_01325

19. 3-isopropylmalate dehydratase, EC 4.2.1.33
   (2S)-2-isopropylmalate(2-) <-> (2R,3S)-3-isopropylmalate(2-)  (intracellular)
   Genes: LMRG_01137 or LMRG_01138

20. BIOMASS_REACTION
   glycine + L-tyrosine zwitterion + L-aspartate(1-) + L-lysinium(1+) + L-threonine zwitterion + L-isoleucine zwitterion + L-leucine zwitterion + L-valine zwitterion + L-argininium(1+) + L-asparagine zwitterion + glutamate(1-) + L-glutamine zwitterion + L-proline + L-histidine zwitterion + L-alanine zwitterion + L-serine + L-cysteine zwitterion + L-methionine zwitterion + L-phenylalanine + L-tryptophan zwitterion + AMP + GMP(3-) + CMP + UMP(2-) + dAMP + dGMP(2-) + dCMP(2-) + dTMP + glycogen + ATP -> ADP + phosphate + biomass  (biomass)

Genes: LMRG_00046, LMRG_00807, LMRG_00806, LMRG_01394, LMRG_01395, LMRG_02645, LMRG_00277, LMRG_01132, LMRG_01133, LMRG_01154, LMRG_01912, LMRG_01287, LMRG_01288, LMRG_02715, LMRG_00822, LMRG_00823, LMRG_01325, LMRG_00514, LMRG_00515, LMRG_00516, LMRG_00517, LMRG_00821, LMRG_00858, LMRG_01064, LMRG_01400, LMRG_02681, LMRG_01136, LMRG_01137, LMRG_01138